palmitoleate biosynthesis I (from (5Z)-dodec-5-enoate) in an organism or community that the file does not name
Subsystem of output_orthofinder_from_IAI1 (PaulineGHG/aucomana), a genome-scale metabolic model of an organism or community that the file does not name. It holds 8 reactions and 6 genes.

1. 3-oxoacyl-[acyl-carrier-protein] synthase II (RXN-10654)
   a (5Z)-dodec-5-enoyl-[acp] + a malonyl-[acp] + H+ => a (7Z)-3-oxotetradec-7-enoyl-[acp] + a soluble [acyl-carrier protein] + CO2  (cytosol)
   Genes: (EcHS_A1217) or (EcHS_A1213) or (EcHS_A2474)

2. 3-oxoacyl-[acyl-carrier-protein] reductase (RXN-10655)
   a (7Z)-3-oxotetradec-7-enoyl-[acp] + NADPH + H+ => a (3R,7Z)-3-hydroxytetradec-7-enoyl-[acp] + NADP+  (cytosol)
   Genes: EcHS_A1215

3. beta-hydroxydecanoyl thioester dehydrase (RXN-10656)
   a (3R,7Z)-3-hydroxytetradec-7-enoyl-[acp] => a (2E,7Z)-tetradeca-2,7-dienoyl-[acp] + H2O  (cytosol)
   Genes: EcHS_A1063

4. enoyl-[acyl-carrier-protein] reductase, NADH-dependent (RXN-10657)
   a (2E,7Z)-tetradeca-2,7-dienoyl-[acp] + NADH + H+ => a (7Z)-tetradec-7-enoyl-[acp] + NAD+  (cytosol)
   Genes: EcHS_A1401

5. 3-oxoacyl-[acyl-carrier-protein] synthase II (RXN-10658)
   a (7Z)-tetradec-7-enoyl-[acp] + a malonyl-[acp] + H+ => a (9Z)-3-oxohexadec-9-enoyl-[acp] + a soluble [acyl-carrier protein] + CO2  (cytosol)
   Genes: (EcHS_A1217) or (EcHS_A1213) or (EcHS_A2474)

6. 3-oxoacyl-[acyl-carrier-protein] reductase (RXN-10659)
   a (9Z)-3-oxohexadec-9-enoyl-[acp] + NADPH + H+ => a (3R,9Z)-3-hydroxyhexadec-9-enoyl-[acp] + NADP+  (cytosol)
   Genes: EcHS_A1215

7. beta-hydroxydecanoyl thioester dehydrase (RXN-10660)
   a (3R,9Z)-3-hydroxyhexadec-9-enoyl-[acp] => a (2E,9Z)-hexadeca-2,9-dienoyl-[acp] + H2O  (cytosol)
   Genes: EcHS_A1063

8. enoyl-[acyl-carrier-protein] reductase, NADH-dependent (RXN-10661)
   a (2E,9Z)-hexadeca-2,9-dienoyl-[acp] + NADH + H+ => a palmitoleoyl-[acp] + NAD+  (cytosol)
   Genes: EcHS_A1401